Pathway: Metabolic pathways - Rosistilla ulvae (part 2 of 7)
KEGG pathway ruv01100
Organism: Rosistilla ulvae (Prokaryotes > Bacteria > Planctomycetota > Rosistilla)
Projected from a reference pathway through KEGG orthologs, so not all of it need apply to this organism.

Lysine biosynthesis, DAP aminotransferase pathway, aspartate => lysine (module M00527, complete in this genome):
Step 2: 4-Phospho-L-aspartate <=> L-Aspartate 4-semialdehyde. L-Aspartate 4-semialdehyde + Orthophosphate + NADP+ <=> 4-Phospho-L-aspartate + NADPH + H+ (R02291, EC 1.2.1.11). Catalysed by aspartate-semialdehyde dehydrogenase: asd (EC9_08380).
Step 3: L-Aspartate 4-semialdehyde <=> (2S,4S)-4-Hydroxy-2,3,4,5-tetrahydrodipicolinate. L-Aspartate 4-semialdehyde + Pyruvate <=> (2S,4S)-4-Hydroxy-2,3,4,5-tetrahydrodipicolinate + H2O (R10147, EC 4.3.3.7). Catalysed by 4-hydroxy-tetrahydrodipicolinate synthase: yagE_1 (EC9_26750), yagE_2 (EC9_32870), dapA_4 (EC9_39910), yagE_3 (EC9_41260), dapA_5 (EC9_45530), dapA_6 (EC9_47030), yagE_5 (EC9_53000).
Step 4: (2S,4S)-4-Hydroxy-2,3,4,5-tetrahydrodipicolinate <=> 2,3,4,5-Tetrahydrodipicolinate. 2,3,4,5-Tetrahydrodipicolinate + NAD+ + H2O <=> (2S,4S)-4-Hydroxy-2,3,4,5-tetrahydrodipicolinate + NADH + H+ (R04198, EC 1.17.1.8). Catalysed by 4-hydroxy-tetrahydrodipicolinate reductase: dapB (EC9_08940). Alternatively: 2,3,4,5-Tetrahydrodipicolinate + NADP+ + H2O <=> (2S,4S)-4-Hydroxy-2,3,4,5-tetrahydrodipicolinate + NADPH + H+ (R04199, EC 1.17.1.8). Catalysed by 4-hydroxy-tetrahydrodipicolinate reductase: dapB.
Step 5: 2,3,4,5-Tetrahydrodipicolinate <=> LL-2,6-Diaminoheptanedioate. LL-2,6-Diaminoheptanedioate + 2-Oxoglutarate <=> 2,3,4,5-Tetrahydrodipicolinate + L-Glutamate + H2O (R07613, EC 2.6.1.83). Catalysed by LL-diaminopimelate aminotransferase: dapL (EC9_45240).
Step 6: LL-2,6-Diaminoheptanedioate <=> meso-2,6-Diaminoheptanedioate (R02735, EC 5.1.1.7). Catalysed by diaminopimelate epimerase: dapF (EC9_35720).
Step 7: meso-2,6-Diaminoheptanedioate <=> L-Lysine. meso-2,6-Diaminoheptanedioate <=> L-Lysine + CO2 (R00451, EC 4.1.1.20). Catalysed by diaminopimelate decarboxylase: lysA_1 (EC9_00040), lysA_2 (EC9_12120), lysA_3 (EC9_17950).

PreQ1 biosynthesis, GTP => 7-Aminomethyl-7-deazaguanine (module M00988, complete in this genome):
Step 1: GTP <=> Formamidopyrimidine nucleoside triphosphate. GTP + H2O <=> Formamidopyrimidine nucleoside triphosphate (R00428, EC 3.5.4.16). Catalysed by GTP cyclohydrolase IA: folE (EC9_00050).
Step 2: Formamidopyrimidine nucleoside triphosphate <=> 2,5-Diaminopyrimidine nucleoside triphosphate. Formamidopyrimidine nucleoside triphosphate + H2O <=> 2,5-Diaminopyrimidine nucleoside triphosphate + Formate (R05046, EC 3.5.4.16). Catalysed by GTP cyclohydrolase IA: folE.
Step 3: 2,5-Diaminopyrimidine nucleoside triphosphate <=> 2,5-Diamino-6-(5'-triphosphoryl-3',4'-trihydroxy-2'-oxopentyl)-amino-4-oxopyrimidine (R05048, EC 3.5.4.16). Catalysed by GTP cyclohydrolase IA: folE.
Step 4: 2,5-Diamino-6-(5'-triphosphoryl-3',4'-trihydroxy-2'-oxopentyl)-amino-4-oxopyrimidine <=> 7,8-Dihydroneopterin 3'-triphosphate. 7,8-Dihydroneopterin 3'-triphosphate + H2O <=> 2,5-Diamino-6-(5'-triphosphoryl-3',4'-trihydroxy-2'-oxopentyl)-amino-4-oxopyrimidine (R04639, EC 3.5.4.16). Catalysed by GTP cyclohydrolase IA: folE.
Step 5: 7,8-Dihydroneopterin 3'-triphosphate <=> 6-Carboxy-5,6,7,8-tetrahydropterin. 7,8-Dihydroneopterin 3'-triphosphate + H2O <=> 6-Carboxy-5,6,7,8-tetrahydropterin + Acetaldehyde + Triphosphate (R09959, EC 4.1.2.50). Catalysed by 6-pyruvoyltetrahydropterin/6-carboxytetrahydropterin synthase: EC9_00060, queD (EC9_11760), EC9_19430.
Step 6: 6-Carboxy-5,6,7,8-tetrahydropterin <=> 7-Carboxy-7-carbaguanine. 6-Carboxy-5,6,7,8-tetrahydropterin <=> 7-Carboxy-7-carbaguanine + Ammonia (R10002, EC 4.3.99.3). Catalysed by 7-carboxy-7-deazaguanine synthase: queE (EC9_23930).
Step 7: 7-Carboxy-7-carbaguanine <=> 7-Cyano-7-carbaguanine. 2 ATP + Ammonia + 7-Carboxy-7-carbaguanine <=> 2 AMP + 2 Diphosphate + 7-Cyano-7-carbaguanine (R09978, EC 6.3.4.20). Catalysed by 7-cyano-7-deazaguanine synthase: queC (EC9_09990).
Step 8: 7-Cyano-7-carbaguanine <=> 7-Aminomethyl-7-carbaguanine. 7-Aminomethyl-7-carbaguanine + 2 NADP+ <=> 7-Cyano-7-carbaguanine + 2 NADPH + 2 H+ (R07605, EC 1.7.1.13). Catalysed by 7-cyano-7-deazaguanine reductase: queF (EC9_23940).

Methylcitrate cycle (module M00982, complete in this genome):
Step 1: Oxaloacetate + Propanoyl-CoA <=> 2-Methylcitrate. 2-Methylcitrate + CoA <=> Propanoyl-CoA + Oxaloacetate + H2O (R00931, EC 2.3.3.5). Catalysed by 2-methylcitrate synthase: prpC.
Step 2: 2-Methylcitrate <=> 2-Methyl-trans-aconitate. Reaction R11263. No gene is listed for this step.
Step 3: 2-Methyl-trans-aconitate <=> (Z)-But-2-ene-1,2,3-tricarboxylate. Reaction R11264. No gene is listed for this step.
  Alternative to steps 2-3: 2-Methylcitrate <=> (Z)-But-2-ene-1,2,3-tricarboxylate. 2-Methylcitrate <=> (Z)-But-2-ene-1,2,3-tricarboxylate + H2O (R04424, EC 4.2.1.79). Catalysed by 2-methylcitrate dehydratase: prpD (EC9_38260).
Step 4: (Z)-But-2-ene-1,2,3-tricarboxylate <=> (2S,3R)-3-Hydroxybutane-1,2,3-tricarboxylate. (2S,3R)-3-Hydroxybutane-1,2,3-tricarboxylate <=> (Z)-But-2-ene-1,2,3-tricarboxylate + H2O (R04425, EC 4.2.1.99). Catalysed by aconitate hydratase A / 2-methylisocitrate dehydratase: acn.
Step 5: (2S,3R)-3-Hydroxybutane-1,2,3-tricarboxylate <=> Succinate. (2S,3R)-3-Hydroxybutane-1,2,3-tricarboxylate <=> Pyruvate + Succinate (R00409, EC 4.1.3.30). Catalysed by methylisocitrate lyase: prpB (EC9_38290).
Step 6: Succinate <=> Fumarate. Reaction R02164 (frdA, frdB, sdhC), as in step 8 of module M00009.
Step 7: Fumarate <=> (S)-Malate. Reaction R01082 (fumC), as in step 9 of module M00009.
Step 8: (S)-Malate <=> Oxaloacetate. Reaction R00342 (mdh), as in step 10 of module M00009.

Tryptophan biosynthesis, chorismate => tryptophan (module M00023, complete in this genome):
Step 1: Chorismate <=> Anthranilate. Chorismate + Ammonia <=> Anthranilate + Pyruvate + H2O (R00985, EC 4.1.3.27). Catalysed by anthranilate synthase component I: trpE (EC9_02140); anthranilate synthase component II: pabA_1 (EC9_22350), pabA_2 (EC9_33470). Alternatively: Chorismate + L-Glutamine <=> Anthranilate + Pyruvate + L-Glutamate (R00986, EC 4.1.3.27). Catalysed by anthranilate synthase component I: trpE; anthranilate synthase component II: pabA_1, pabA_2.
Step 2: Anthranilate <=> N-(5-Phospho-D-ribosyl)anthranilate. N-(5-Phospho-D-ribosyl)anthranilate + Diphosphate <=> Anthranilate + 5-Phospho-alpha-D-ribose 1-diphosphate (R01073, EC 2.4.2.18). Catalysed by anthranilate phosphoribosyltransferase: trpD (EC9_04100).
Step 3: N-(5-Phospho-D-ribosyl)anthranilate <=> 1-(2-Carboxyphenylamino)-1-deoxy-D-ribulose 5-phosphate (R03509, EC 5.3.1.24). Catalysed by phosphoribosylanthranilate isomerase: trpF (EC9_27430).
Step 4: 1-(2-Carboxyphenylamino)-1-deoxy-D-ribulose 5-phosphate <=> Indoleglycerol phosphate. 1-(2-Carboxyphenylamino)-1-deoxy-D-ribulose 5-phosphate <=> Indoleglycerol phosphate + CO2 + H2O (R03508, EC 4.1.1.48). Catalysed by indole-3-glycerol phosphate synthase: trpC (EC9_34860).
Step 5: Indoleglycerol phosphate <=> L-Tryptophan. L-Serine + Indoleglycerol phosphate <=> L-Tryptophan + D-Glyceraldehyde 3-phosphate + H2O (R02722, EC 4.2.1.20). Catalysed by tryptophan synthase alpha chain: trpA (EC9_11750); tryptophan synthase beta chain: trpB (EC9_11740).

Ornithine biosynthesis, glutamate => ornithine (module M00028, complete in this genome):
Step 1: L-Glutamate <=> N-Acetyl-L-glutamate. Acetyl-CoA + L-Glutamate <=> CoA + N-Acetyl-L-glutamate (R00259, EC 2.3.1.1). Catalysed by amino-acid N-acetyltransferase: argA (EC9_51970); glutamate N-acetyltransferase / amino-acid N-acetyltransferase: argJ (EC9_36970).
Step 2: N-Acetyl-L-glutamate <=> N-Acetyl-L-glutamate 5-phosphate. ATP + N-Acetyl-L-glutamate <=> ADP + N-Acetyl-L-glutamate 5-phosphate (R02649, EC 2.7.2.8). Catalysed by acetylglutamate kinase: argB (EC9_30560).
Step 3: N-Acetyl-L-glutamate 5-phosphate <=> N-Acetyl-L-glutamate 5-semialdehyde. N-Acetyl-L-glutamate 5-semialdehyde + Orthophosphate + NADP+ <=> N-Acetyl-L-glutamate 5-phosphate + NADPH + H+ (R03443, EC 1.2.1.38). Catalysed by N-acetyl-gamma-glutamyl-phosphate reductase: argC (EC9_23340).
Step 4: N-Acetyl-L-glutamate 5-semialdehyde <=> N-Acetylornithine. N-Acetylornithine + 2-Oxoglutarate <=> N-Acetyl-L-glutamate 5-semialdehyde + L-Glutamate (R02283, EC 2.6.1.11). Catalysed by acetylornithine/N-succinyldiaminopimelate aminotransferase: argD_1 (EC9_30570).
Step 5: N-Acetylornithine <=> L-Ornithine. N-Acetylornithine + H2O <=> Acetate + L-Ornithine (R00669, EC 3.5.1.16). Catalysed by acetylornithine deacetylase: argE_1 (EC9_01410), argE_2 (EC9_51960). Alternatively: N-Acetylornithine + L-Glutamate <=> L-Ornithine + N-Acetyl-L-glutamate (R02282, EC 2.3.1.35). Catalysed by glutamate N-acetyltransferase / amino-acid N-acetyltransferase: argJ.

Lycopene biosynthesis, geranylgeranyl-PP => lycopene (module M00097, complete in this genome):
Step 1: Geranylgeranyl diphosphate <=> Prephytoene diphosphate. 2 Geranylgeranyl diphosphate <=> Diphosphate + Prephytoene diphosphate (R02065, EC 2.5.1.32). Catalysed by 15-cis-phytoene synthase: crtB_1 (EC9_10460).
Step 2: Prephytoene diphosphate <=> 15-cis-Phytoene. Prephytoene diphosphate <=> Diphosphate + 15-cis-Phytoene (R04218, EC 2.5.1.32). Catalysed by 15-cis-phytoene synthase: crtB_1.
Step 3: 15-cis-Phytoene <=> 15,9'-dicis-Phytofluene. Reaction R09653. No gene is listed for this step.
Step 4: 15,9'-dicis-Phytofluene <=> 9,15,9'-tricis-zeta-Carotene. Reaction R09654. No gene is listed for this step.
Step 5: 9,15,9'-tricis-zeta-Carotene <=> 9,9'-dicis-zeta-Carotene. Reaction R09655. No gene is listed for this step.
Step 6: 9,9'-dicis-zeta-Carotene <=> 7,9,9'-tricis-Neurosporene. Reaction R09656. No gene is listed for this step.
Step 7: 7,9,9'-tricis-Neurosporene <=> 7,9,7',9'-tetracis-Lycopene. Reaction R09658. No gene is listed for this step.
Step 8: 7,9,7',9'-tetracis-Lycopene <=> Lycopene. Reaction R07512. No gene is listed for this step.
Step 9: From the product of step 2: 15-cis-Phytoene <=> all-trans-Phytofluene. 15-cis-Phytoene + Acceptor <=> all-trans-Phytofluene + Reduced acceptor (R09692, EC 1.3.99.28, 1.3.99.29, 1.3.99.31). Catalysed by phytoene desaturase: carC (EC9_29300).
Step 10: all-trans-Phytofluene <=> all-trans-zeta-Carotene. all-trans-Phytofluene + Acceptor <=> all-trans-zeta-Carotene + Reduced acceptor (R04787, EC 1.3.99.28, 1.3.99.29, 1.3.99.31). Catalysed by phytoene desaturase: carC.
Step 11: all-trans-zeta-Carotene <=> all-trans-Neurosporene. all-trans-zeta-Carotene + Reduced acceptor + Oxygen <=> all-trans-Neurosporene + 2 H2O + Acceptor (R04798, EC 1.3.99.26, 1.3.99.28, 1.3.99.31). Catalysed by phytoene desaturase: carC.
Step 12: all-trans-Neurosporene <=> Lycopene. all-trans-Neurosporene + Reduced acceptor + Oxygen <=> Lycopene + Acceptor + 2 H2O (R04800, EC 1.3.99.26, 1.3.99.31). Catalysed by phytoene desaturase: carC.

Menaquinone biosynthesis, futalosine pathway (module M00930, complete in this genome):
Step 1: Chorismate <=> 3-[(1-Carboxyvinyl)oxy]benzoate. Chorismate <=> 3-[(1-Carboxyvinyl)oxy]benzoate + H2O (R10666, EC 4.2.1.151). Catalysed by chorismate dehydratase: mqnA (EC9_39290).
Step 2: 3-[(1-Carboxyvinyl)oxy]benzoate <=> 6-Amino-6-deoxyfutalosine. S-Adenosyl-L-methionine + 3-[(1-Carboxyvinyl)oxy]benzoate + H2O <=> 6-Amino-6-deoxyfutalosine + L-Methionine + HCO3- (R10667, EC 2.5.1.120). Catalysed by aminodeoxyfutalosine synthase: mqnE_2 (EC9_39610).
Step 3: 6-Amino-6-deoxyfutalosine <=> Futalosine. 6-Amino-6-deoxyfutalosine + H2O <=> Futalosine + Ammonia (R10695, EC 3.5.4.40). Catalysed by aminodeoxyfutalosine deaminase: EC9_40710.
Step 4: Futalosine <=> Dehypoxanthine futalosine. Futalosine + H2O <=> Dehypoxanthine futalosine + Hypoxanthine (R08587, EC 3.2.2.26). Catalysed by futalosine hydrolase: mqnB (EC9_22450).
Step 5: Dehypoxanthine futalosine <=> Cyclic dehypoxanthine futalosine. Dehypoxanthine futalosine + S-Adenosyl-L-methionine <=> Cyclic dehypoxanthine futalosine + 5'-Deoxyadenosine + L-Methionine (R08588, EC 1.21.98.1). Catalysed by cyclic dehypoxanthinyl futalosine synthase: mqnE_1 (EC9_39280).
Step 6: Cyclic dehypoxanthine futalosine <=> 1,4-Dihydroxy-6-naphthoate. Cyclic dehypoxanthine futalosine <=> 1,4-Dihydroxy-6-naphthoate + Glycerone (R08589, EC 4.1.99.29). Catalysed by 5,8-dihydroxy-2-naphthoate synthase: mqnD (EC9_22460).

Guanine ribonucleotide biosynthesis, IMP => GDP,GTP (module M00050, complete in this genome):
Step 1: IMP <=> Xanthosine 5'-phosphate. IMP + NAD+ + H2O <=> Xanthosine 5'-phosphate + NADH + H+ (R01130, EC 1.1.1.205). Catalysed by IMP dehydrogenase: guaB (EC9_37310).
Step 2: Xanthosine 5'-phosphate <=> GMP. ATP + Xanthosine 5'-phosphate + Ammonia <=> AMP + Diphosphate + GMP (R01230, EC 6.3.5.2). Catalysed by GMP synthase (glutamine-hydrolysing): guaA (EC9_30230). Alternatively: ATP + Xanthosine 5'-phosphate + L-Glutamine + H2O <=> AMP + Diphosphate + GMP + L-Glutamate (R01231, EC 6.3.5.2). Catalysed by GMP synthase (glutamine-hydrolysing): guaA.
Step 3: GMP <=> GDP. ATP + GMP <=> ADP + GDP (R00332, EC 2.7.4.8). Catalysed by guanylate kinase: gmk (EC9_23690).
Step 4: GDP <=> GTP. ATP + GDP <=> ADP + GTP (R00330, EC 2.7.4.6). Catalysed by nucleoside-diphosphate kinase: ndk (EC9_24700).

Pyrimidine ribonucleotide biosynthesis, UMP => UDP/UTP,CDP/CTP (module M00052, complete in this genome):
Step 1: UMP <=> UDP. ATP + UMP <=> ADP + UDP (R00158, EC 2.7.4.22). Catalysed by uridylate kinase: pyrH (EC9_43580).
Step 2: UDP <=> UTP. ATP + UDP <=> ADP + UTP (R00156, EC 2.7.4.6). Catalysed by nucleoside-diphosphate kinase: ndk.
Step 3: UTP <=> CTP. ATP + UTP + Ammonia <=> ADP + Orthophosphate + CTP (R00571, EC 6.3.4.2). Catalysed by CTP synthase: pyrG (EC9_09540). Alternatively: ATP + UTP + L-Glutamine + H2O <=> ADP + Orthophosphate + CTP + L-Glutamate (R00573, EC 6.3.4.2). Catalysed by CTP synthase: pyrG.
Step 4: CTP <=> CDP. ATP + CDP <=> ADP + CTP (R00570, EC 2.7.4.6). Catalysed by nucleoside-diphosphate kinase: ndk.

NAD biosynthesis, aspartate => quinolinate => NAD (module M00115, complete in this genome):
Step 1: L-Aspartate <=> Iminoaspartate. L-Aspartate + Oxygen <=> Iminoaspartate + Hydrogen peroxide (R00481, EC 1.4.3.16). Catalysed by L-aspartate oxidase: nadB (EC9_48160).
Step 2: Iminoaspartate <=> Quinolinate. Quinolinate + 2 H2O + Orthophosphate <=> Iminoaspartate + Glycerone phosphate (R04292, EC 2.5.1.72). Catalysed by quinolinate synthase: nadA (EC9_47050).
Step 3: Quinolinate <=> Nicotinate D-ribonucleotide. Nicotinate D-ribonucleotide + Diphosphate + CO2 <=> Quinolinate + 5-Phospho-alpha-D-ribose 1-diphosphate (R03348, EC 2.4.2.19). Catalysed by nicotinate-nucleotide pyrophosphorylase (carboxylating): nadC (EC9_37400).
Step 4: Nicotinate D-ribonucleotide <=> Deamino-NAD+. ATP + Nicotinate D-ribonucleotide <=> Diphosphate + Deamino-NAD+ (R03005, EC 2.7.7.18). Catalysed by nicotinate-nucleotide adenylyltransferase: nadD (EC9_04050).
Step 5: Deamino-NAD+ <=> NAD+. ATP + Deamino-NAD+ + L-Glutamine + H2O <=> AMP + Diphosphate + NAD+ + L-Glutamate (R00257, EC 6.3.5.1). Catalysed by NAD+ synthase (glutamine-hydrolysing): nadE (EC9_11920).

Pantothenate biosynthesis, valine/L-aspartate => pantothenate (module M00119, complete in this genome):
Step 1: L-Valine <=> 3-Methyl-2-oxobutanoic acid. Reaction R01214 (ilvE_1, ilvE_2, ilvE_3), as in step 5 of module M00019.
Step 2: 3-Methyl-2-oxobutanoic acid <=> 2-Dehydropantoate. 5,10-Methylenetetrahydrofolate + 3-Methyl-2-oxobutanoic acid + H2O <=> Tetrahydrofolate + 2-Dehydropantoate (R01226, EC 2.1.2.11). Catalysed by 3-methyl-2-oxobutanoate hydroxymethyltransferase: panB (EC9_21140).
Step 3: 2-Dehydropantoate <=> (R)-Pantoate. (R)-Pantoate + NADP+ <=> 2-Dehydropantoate + NADPH + H+ (R02472, EC 1.1.1.169). Catalysed by 2-dehydropantoate 2-reductase: EC9_29260.
Step 4: New starting compound: L-Aspartate <=> beta-Alanine. L-Aspartate <=> beta-Alanine + CO2 (R00489, EC 4.1.1.11, 4.1.1.15). Catalysed by aspartate 1-decarboxylase: panD (EC9_06290); glutamate decarboxylase: gadB (EC9_03730).
Step 5: (R)-Pantoate + beta-Alanine <=> Pantothenate. ATP + (R)-Pantoate + beta-Alanine <=> AMP + Diphosphate + Pantothenate (R02473, EC 6.3.2.1). Catalysed by pantoate--beta-alanine ligase: panC (EC9_46200).

Coenzyme A biosynthesis, pantothenate => CoA (module M00120, complete in this genome):
Step 1: Pantothenate <=> D-4'-Phosphopantothenate. ATP + Pantothenate <=> ADP + D-4'-Phosphopantothenate (R03018, EC 2.7.1.33). Catalysed by type III pantothenate kinase: coaX (EC9_21790).
Step 2: D-4'-Phosphopantothenate <=> (R)-4'-Phosphopantothenoyl-L-cysteine. CTP + D-4'-Phosphopantothenate + L-Cysteine <=> CMP + Diphosphate + (R)-4'-Phosphopantothenoyl-L-cysteine (R04231, EC 6.3.2.5). Catalysed by phosphopantothenoylcysteine decarboxylase / phosphopantothenate---cysteine ligase: coaBC_2 (EC9_48340).
Step 3: (R)-4'-Phosphopantothenoyl-L-cysteine <=> Pantetheine 4'-phosphate. (R)-4'-Phosphopantothenoyl-L-cysteine <=> Pantetheine 4'-phosphate + CO2 (R03269, EC 4.1.1.36). Catalysed by phosphopantothenoylcysteine decarboxylase / phosphopantothenate---cysteine ligase: coaBC_2.
Step 4: Pantetheine 4'-phosphate <=> Dephospho-CoA. ATP + Pantetheine 4'-phosphate <=> Diphosphate + Dephospho-CoA (R03035, EC 2.7.7.3). Catalysed by pantetheine-phosphate adenylyltransferase: coaD (EC9_18730).
Step 5: Dephospho-CoA <=> CoA. ATP + Dephospho-CoA <=> ADP + CoA (R00130, EC 2.7.1.24). Catalysed by dephospho-CoA kinase: coaE (EC9_45000).

Biotin biosynthesis, pimeloyl-ACP/CoA => biotin (module M00123, complete in this genome):
Step 1: Pimeloyl-[acyl-carrier protein] <=> 8-Amino-7-oxononanoate. Pimeloyl-[acyl-carrier protein] + L-Alanine <=> 8-Amino-7-oxononanoate + Acyl-carrier protein + CO2 (R10124, EC 2.3.1.47). Catalysed by 8-amino-7-oxononanoate synthase: bioF_2 (EC9_51980).
Step 2: New starting compound: Pimeloyl-CoA <=> 8-Amino-7-oxononanoate. Pimeloyl-CoA + L-Alanine <=> 8-Amino-7-oxononanoate + CoA + CO2 (R03210, EC 2.3.1.47). Catalysed by 8-amino-7-oxononanoate synthase: bioF_2.
Step 3: 8-Amino-7-oxononanoate <=> 7,8-Diaminononanoate. S-Adenosyl-L-methionine + 8-Amino-7-oxononanoate <=> S-Adenosyl-4-methylthio-2-oxobutanoate + 7,8-Diaminononanoate (R03231, EC 2.6.1.62). Catalysed by adenosylmethionine---8-amino-7-oxononanoate aminotransferase: bioK (EC9_09140).
Step 4: 7,8-Diaminononanoate <=> Dethiobiotin. ATP + 7,8-Diaminononanoate + CO2 <=> ADP + Orthophosphate + Dethiobiotin (R03182, EC 6.3.3.3). Catalysed by dethiobiotin synthetase: bioD1 (EC9_34650).
Step 5: Dethiobiotin <=> Biotin. Dethiobiotin + Sulfur donor + 2 S-Adenosyl-L-methionine + 2 e- + 2 H+ <=> Biotin + 2 L-Methionine + 2 5'-Deoxyadenosine (R01078, EC 2.8.1.6). Catalysed by biotin synthase: bioB (EC9_24000).

Assimilatory sulfate reduction, sulfate => H2S (module M00176, complete in this genome):
Step 1: Sulfate <=> Adenylyl sulfate. ATP + Sulfate <=> Diphosphate + Adenylyl sulfate (R00529, EC 2.7.7.4). Catalysed by bifunctional enzyme CysN/CysC: cysNC (EC9_16760); sulfate adenylyltransferase subunit 2: cysD (EC9_16750).
Step 2: Adenylyl sulfate <=> 3'-Phosphoadenylyl sulfate. ATP + Adenylyl sulfate <=> ADP + 3'-Phosphoadenylyl sulfate (R00509, EC 2.7.1.25). Catalysed by adenylylsulfate kinase: cysC (EC9_39160); bifunctional enzyme CysN/CysC: cysNC.
Step 3: 3'-Phosphoadenylyl sulfate <=> Sulfite. Thioredoxin + 3'-Phosphoadenylyl sulfate <=> Thioredoxin disulfide + Sulfite + Adenosine 3',5'-bisphosphate (R02021, EC 1.8.4.8). Catalysed by phosphoadenosine phosphosulfate reductase: cysH (EC9_13970).
Step 4: Sulfite <=> Hydrogen sulfide. Hydrogen sulfide + 3 NADP+ + 3 H2O <=> Sulfite + 3 NADPH + 3 H+ (R00858, EC 1.8.1.2). Catalysed by sulfite reductase (NADPH) flavoprotein alpha-component: cysJ (EC9_40110). Alternatively: Hydrogen sulfide + 6 Oxidized ferredoxin + 3 H2O <=> Sulfite + 6 Reduced ferredoxin + 6 H+ (R00859, EC 1.8.7.1). Catalysed by sulfite reductase (ferredoxin): sir_1 (EC9_36340), sir_2 (EC9_42420).

Molybdenum cofactor biosynthesis, GTP => molybdenum cofactor (module M00880, complete in this genome):
Step 1: GTP <=> (8S)-3',8-Cyclo-7,8-dihydroguanosine 5'-triphosphate. GTP + S-Adenosyl-L-methionine + Reduced acceptor <=> (8S)-3',8-Cyclo-7,8-dihydroguanosine 5'-triphosphate + 5'-Deoxyadenosine + L-Methionine + Acceptor (R09394, EC 4.1.99.22). Catalysed by GTP 3',8-cyclase: moaA (EC9_08330).
Step 2: (8S)-3',8-Cyclo-7,8-dihydroguanosine 5'-triphosphate <=> Precursor Z. (8S)-3',8-Cyclo-7,8-dihydroguanosine 5'-triphosphate + H2O <=> Precursor Z + Diphosphate (R11372, EC 4.6.1.17). Catalysed by cyclic pyranopterin monophosphate synthase: moaC (EC9_37590).
Step 3: Precursor Z <=> Molybdopterin. Precursor Z + 2 Thiocarboxy-[sulfur-carrier protein] <=> Molybdopterin + 2 Sulfur-carrier protein (R09395, EC 2.8.1.12). Catalysed by molybdopterin synthase catalytic subunit: moaE (EC9_06580).
Step 4: Molybdopterin <=> Adenylated molybdopterin. ATP + Molybdopterin <=> Diphosphate + Adenylated molybdopterin (R09726, EC 2.7.7.75). Catalysed by molybdopterin adenylyltransferase: mog (EC9_43730).
Step 5: Adenylated molybdopterin <=> Molybdoenzyme molybdenum cofactor. Adenylated molybdopterin + Molybdate <=> Molybdoenzyme molybdenum cofactor + AMP + H2O (R09735, EC 2.10.1.1). Catalysed by molybdopterin molybdotransferase: moeA (EC9_01040).

Adenine ribonucleotide biosynthesis, IMP => ADP,ATP (module M00049, complete in this genome):
Step 1: IMP <=> N6-(1,2-Dicarboxyethyl)-AMP. GTP + IMP + L-Aspartate <=> GDP + Orthophosphate + N6-(1,2-Dicarboxyethyl)-AMP (R01135, EC 6.3.4.4). Catalysed by adenylosuccinate synthase: purA (EC9_41460).
Step 2: N6-(1,2-Dicarboxyethyl)-AMP <=> AMP. N6-(1,2-Dicarboxyethyl)-AMP <=> Fumarate + AMP (R01083, EC 4.3.2.2). Catalysed by adenylosuccinate lyase: purB.
Step 3: AMP <=> ADP. ATP + AMP <=> 2 ADP (R00127, EC 2.7.4.3). Catalysed by adenylate kinase: adk_1 (EC9_16510), adk_2 (EC9_48000).
Step 4: ADP <=> ATP. ATP + NDP <=> ADP + Nucleoside triphosphate (R00331, EC 2.7.4.6). Catalysed by nucleoside-diphosphate kinase: ndk.

CMP-KDO biosynthesis, ribulose-5P => CMP-KDO (module M00063, complete in this genome):
Step 1: D-Ribulose 5-phosphate <=> D-Arabinose 5-phosphate. D-Arabinose 5-phosphate <=> D-Ribulose 5-phosphate (R01530, EC 5.3.1.13). Catalysed by arabinose-5-phosphate isomerase: kdsD (EC9_19030).
Step 2: D-Arabinose 5-phosphate <=> 3-Deoxy-D-manno-octulosonate 8-phosphate. 3-Deoxy-D-manno-octulosonate 8-phosphate + Orthophosphate <=> Phosphoenolpyruvate + D-Arabinose 5-phosphate + H2O (R03254, EC 2.5.1.55). Catalysed by 2-dehydro-3-deoxyphosphooctonate aldolase (KDO 8-P synthase): kdsA (EC9_13430).
Step 3: 3-Deoxy-D-manno-octulosonate 8-phosphate <=> 3-Deoxy-D-manno-octulosonate. 3-Deoxy-D-manno-octulosonate 8-phosphate + H2O <=> 3-Deoxy-D-manno-octulosonate + Orthophosphate (R03350, EC 3.1.3.45). Catalysed by 3-deoxy-D-manno-octulosonate 8-phosphate phosphatase (KDO 8-P phosphatase): EC9_19040.
Step 4: 3-Deoxy-D-manno-octulosonate <=> CMP-3-deoxy-D-manno-octulosonate. CTP + 3-Deoxy-D-manno-octulosonate <=> Diphosphate + CMP-3-deoxy-D-manno-octulosonate (R03351, EC 2.7.7.38). Catalysed by 3-deoxy-manno-octulosonate cytidylyltransferase (CMP-KDO synthetase): kpsU (EC9_12850).

Glycine cleavage system (module M00621, complete in this genome):
Step 1: Glycine + Lipoylprotein <=> [Protein]-S8-aminomethyldihydrolipoyllysine + CO2 (R03425, EC 1.4.4.2). Catalysed by glycine cleavage system P protein (glycine dehydrogenase): gcvP (EC9_45370).
Step 2: [Protein]-S8-aminomethyldihydrolipoyllysine + Tetrahydrofolate <=> Dihydrolipoylprotein + 5,10-Methylenetetrahydrofolate + Ammonia (R04125, EC 2.1.2.10). Catalysed by glycine cleavage system T protein (aminomethyltransferase): gcvT (EC9_01020).
Step 3: Dihydrolipoylprotein <=> Lipoylprotein. Dihydrolipoylprotein + NAD+ <=> Lipoylprotein + NADH + H+ (R03815, EC 1.8.1.4). Catalysed by dihydrolipoyl dehydrogenase: lpdA, lpd.
Step 4: From the substrate of step 2: Glycine + Tetrahydrofolate <=> Ammonia + 5,10-Methylenetetrahydrofolate. Glycine + Tetrahydrofolate + NAD+ <=> 5,10-Methylenetetrahydrofolate + Ammonia + CO2 + NADH + H+ (R01221, EC 1.4.1.27). Catalysed by glycine cleavage system P protein (glycine dehydrogenase): gcvP; dihydrolipoyl dehydrogenase: lpdA, lpd; glycine cleavage system T protein (aminomethyltransferase): gcvT; glycine cleavage system H protein: gcvH_1 (EC9_01010), gcvH_2 (EC9_12300).

Leucine biosynthesis, 2-oxoisovalerate => 2-oxoisocaproate (module M00432, complete in this genome):
Step 1: 3-Methyl-2-oxobutanoic acid + Acetyl-CoA <=> alpha-Isopropylmalate. alpha-Isopropylmalate + CoA <=> Acetyl-CoA + 3-Methyl-2-oxobutanoic acid + H2O (R01213, EC 2.3.3.13). Catalysed by 2-isopropylmalate synthase: leuA_1 (EC9_05300), leuA_2 (EC9_28000).
Step 2: alpha-Isopropylmalate => (2R,3S)-3-Isopropylmalate. alpha-Isopropylmalate <=> 2-Isopropylmaleate + H2O (R03968, EC 4.2.1.33). Catalysed by 3-isopropylmalate/(R)-2-methylmalate dehydratase large subunit: leuC (EC9_46180); 3-isopropylmalate/(R)-2-methylmalate dehydratase small subunit: leuD (EC9_46170). Then: (2R,3S)-3-Isopropylmalate <=> 2-Isopropylmaleate + H2O (R04001, EC 4.2.1.33). Catalysed by 3-isopropylmalate/(R)-2-methylmalate dehydratase large subunit: leuC; 3-isopropylmalate/(R)-2-methylmalate dehydratase small subunit: leuD.
Step 3: (2R,3S)-3-Isopropylmalate <=> 4-Methyl-2-oxopentanoate. (2R,3S)-3-Isopropylmalate + NAD+ <=> (2S)-2-Isopropyl-3-oxosuccinate + NADH + H+ (R04426, EC 1.1.1.85). Catalysed by 3-isopropylmalate dehydrogenase: leuB (EC9_42020). Then: 4-Methyl-2-oxopentanoate + CO2 <=> (2S)-2-Isopropyl-3-oxosuccinate (R01652). Non-enzymatic.

Fatty acid biosynthesis, initiation (module M00082, complete in this genome):
Step 1: Acetyl-CoA <=> Malonyl-CoA. ATP + Acetyl-CoA + HCO3- <=> ADP + Orthophosphate + Malonyl-CoA (R00742, EC 6.4.1.2). Catalysed by acetyl-CoA carboxylase, biotin carboxylase subunit: accC (EC9_35900); acetyl-CoA carboxylase carboxyl transferase subunit alpha: accA (EC9_05470); acetyl-CoA carboxylase carboxyl transferase subunit beta: accD (EC9_53490); acetyl-CoA carboxylase biotin carboxyl carrier protein: accB (EC9_35910).
Step 2: Malonyl-CoA <=> Malonyl-[acyl-carrier protein]. Malonyl-CoA + Acyl-carrier protein <=> CoA + Malonyl-[acyl-carrier protein] (R01626, EC 2.3.1.39). Catalysed by [acyl-carrier-protein] S-malonyltransferase: fabD (EC9_03890).
Step 3: From the substrate of step 1: Acetyl-CoA <=> Acetyl-[acyl-carrier protein]. Reaction R01624. No gene is listed for this step.
Step 4: Acetyl-[acyl-carrier protein] + Malonyl-[acyl-carrier protein] <=> Acetoacetyl-[acp]. Reaction R04355 (fabF_1, fabF_2, fabF_3, fabF_4, fabF_5, fabF_6, fabF_7), as in step 1 of module M00083.
  Alternative to steps 3-4: Acetyl-CoA + Malonyl-[acyl-carrier protein] <=> Acetoacetyl-[acp]. Acetyl-CoA + Malonyl-[acyl-carrier protein] <=> Acetoacetyl-[acp] + CoA + CO2 (R10707, EC 2.3.1.180). Catalysed by 3-oxoacyl-[acyl-carrier-protein] synthase III: fabH_1 (EC9_06640), fabH_4 (EC9_49420).

dTDP-L-Rha biosynthesis, Glc-1P => dTDP-L-Rha (module M00793, complete in this genome):
Step 1: D-Glucose 1-phosphate <=> dTDP-glucose. dTTP + D-Glucose 1-phosphate <=> Diphosphate + dTDP-glucose (R02328, EC 2.7.7.24). Catalysed by glucose-1-phosphate thymidylyltransferase: rmlA (EC9_31120).
Step 2: dTDP-glucose <=> dTDP-4-oxo-6-deoxy-D-glucose. dTDP-glucose <=> dTDP-4-oxo-6-deoxy-D-glucose + H2O (R06513, EC 4.2.1.46). Catalysed by dTDP-glucose 4,6-dehydratase: rffG_2 (EC9_31210).
Step 3: dTDP-4-oxo-6-deoxy-D-glucose <=> dTDP-4-dehydro-beta-L-rhamnose (R06514, EC 5.1.3.13). Catalysed by dTDP-4-dehydrorhamnose 3,5-epimerase: rfbC (EC9_19340).
Step 4: dTDP-4-dehydro-beta-L-rhamnose <=> dTDP-L-rhamnose. dTDP-L-rhamnose + NADP+ <=> dTDP-4-dehydro-beta-L-rhamnose + NADPH + H+ (R02777, EC 1.1.1.133). Catalysed by dTDP-4-dehydrorhamnose reductase: rmlD_3 (EC9_34220).

Phenylalanine biosynthesis, chorismate => phenylpyruvate => phenylalanine (module M00024, complete in this genome):
Step 1: Chorismate <=> Prephenate (R01715, EC 5.4.99.5). Catalysed by chorismate mutase: aroH (EC9_46250); chorismate mutase / prephenate dehydratase: pheA (EC9_16280).
Step 2: Prephenate <=> Phenylpyruvate. Prephenate <=> Phenylpyruvate + H2O + CO2 (R01373, EC 4.2.1.51). Catalysed by chorismate mutase / prephenate dehydratase: pheA.
Step 3: Phenylpyruvate <=> L-Phenylalanine. L-Phenylalanine + 2-Oxoglutarate <=> Phenylpyruvate + L-Glutamate (R00694, EC 2.6.1.1, 2.6.1.57, 2.6.1.9). Catalysed by aspartate aminotransferase: EC9_01900; histidinol-phosphate aminotransferase: hisC; aromatic-amino-acid transaminase: aspC (EC9_46150).

Proline biosynthesis, glutamate => proline (module M00015, complete in this genome):
Step 1: L-Glutamate <=> L-Glutamyl 5-phosphate. ATP + L-Glutamate <=> ADP + L-Glutamyl 5-phosphate (R00239, EC 2.7.2.11). Catalysed by glutamate 5-kinase: proB (EC9_38610).
Step 2: L-Glutamyl 5-phosphate <=> L-Glutamate 5-semialdehyde. L-Glutamate 5-semialdehyde + Orthophosphate + NADP+ <=> L-Glutamyl 5-phosphate + NADPH + H+ (R03313, EC 1.2.1.41). Catalysed by glutamate-5-semialdehyde dehydrogenase: proA_1 (EC9_07220).
Step 3: L-Glutamate 5-semialdehyde <=> (S)-1-Pyrroline-5-carboxylate. L-Glutamate 5-semialdehyde <=> (S)-1-Pyrroline-5-carboxylate + H2O (R03314). Non-enzymatic.
Step 4: (S)-1-Pyrroline-5-carboxylate <=> L-Proline. L-Proline + NADP+ <=> (S)-1-Pyrroline-5-carboxylate + NADPH + H+ (R01251, EC 1.5.1.2). Catalysed by pyrroline-5-carboxylate reductase: proC (EC9_18590).

Pyruvate oxidation, pyruvate => acetyl-CoA (module M00307, complete in this genome):
Step 1: Pyruvate + Thiamin diphosphate => 2-(alpha-Hydroxyethyl)thiamine diphosphate. Pyruvate + Thiamin diphosphate <=> 2-(alpha-Hydroxyethyl)thiamine diphosphate + CO2 (R00014, EC 1.2.4.1, 2.2.1.6). Catalysed by pyruvate dehydrogenase E1 component: aceE (EC9_41880); acetolactate synthase I/II/III large subunit: ilvB, budB; acetolactate synthase I/III small subunit: ilvH.
Step 2: 2-(alpha-Hydroxyethyl)thiamine diphosphate + Enzyme N6-(lipoyl)lysine <=> [Dihydrolipoyllysine-residue acetyltransferase] S-acetyldihydrolipoyllysine + Thiamin diphosphate (R03270, EC 1.2.4.1). Catalysed by pyruvate dehydrogenase E1 component: aceE.
Step 3: [Dihydrolipoyllysine-residue acetyltransferase] S-acetyldihydrolipoyllysine => Acetyl-CoA + Enzyme N6-(dihydrolipoyl)lysine. Acetyl-CoA + Enzyme N6-(dihydrolipoyl)lysine <=> CoA + [Dihydrolipoyllysine-residue acetyltransferase] S-acetyldihydrolipoyllysine (R02569, EC 2.3.1.12). Catalysed by pyruvate dehydrogenase E2 component (dihydrolipoyllysine-residue acetyltransferase): pdhC (EC9_41870).
  Alternative to steps 1-3: Pyruvate <=> Acetyl-CoA. Pyruvate + CoA + NAD+ <=> Acetyl-CoA + CO2 + NADH + H+ (R00209, EC 1.2.1.104). Catalysed by pyruvate dehydrogenase E1 component: aceE; dihydrolipoyl dehydrogenase: lpdA, lpd; pyruvate dehydrogenase E2 component (dihydrolipoyllysine-residue acetyltransferase): pdhC. Alternatively: 2 Reduced ferredoxin + Acetyl-CoA + CO2 + 2 H+ <=> 2 Oxidized ferredoxin + Pyruvate + CoA (R01196, EC 1.2.7.11). Catalysed by 2-oxoglutarate/2-oxoacid ferredoxin oxidoreductase subunit alpha: korA; 2-oxoglutarate/2-oxoacid ferredoxin oxidoreductase subunit beta: korB.
Step 4: Enzyme N6-(dihydrolipoyl)lysine <=> Enzyme N6-(lipoyl)lysine. Reaction R07618 (lpdA, lpd), as in step 6 of module M00009.
